Phenylalanine, tyrosine and tryptophan biosynthesis in an organism or community that the file does not name
Subsystem of bin5.fa_assembly.RAST.mdl (vicru93/Community-scale-metabolic-modelling-in-AD), a genome-scale metabolic model of an organism or community that the file does not name. It holds 10 reactions and 17 genes.
The model file names no subsystems; reactions are grouped by the subsystem or pathway that their identifiers have in BiGG, VMH, KEGG or MetaCyc, so a group may be only a fragment of its pathway.

1. Shikimate:NADP+ 3-oxidoreductase (rxn01740_c0), EC 1.1.1.25, 1.1.1.282
   NADP + Shikimate <-> NADPH + H+ + 3-Dehydroshikimate  (cytosol)
   Genes: bin5.fa_assembly.RAST.CDS.2930 and bin5.fa_assembly.RAST.CDS.2930_mRNA
   Rhea 17740, 17739; KEGG R02413; MetaNetX MNXR104378

2. Phosphoenolpyruvate:D-erythrose-4-phosphate C-(1-carboxyvinyl)transferase (phosphate hydrolysing, 2-carboxy-2-oxoethyl-forming) (rxn01332_c0), EC 4.1.2.15, 2.5.1.54
   H2O + Phosphoenolpyruvate + D-Erythrose4-phosphate -> Phosphate + DAHP  (cytosol)
   Genes: bin5.fa_assembly.RAST.CDS.933_mRNA and bin5.fa_assembly.RAST.CDS.238_mRNA and bin5.fa_assembly.RAST.CDS.942_mRNA and bin5.fa_assembly.RAST.CDS.1321 and bin5.fa_assembly.RAST.CDS.238 and bin5.fa_assembly.RAST.CDS.1321_mRNA and bin5.fa_assembly.RAST.CDS.933 and bin5.fa_assembly.RAST.CDS.942
   Rhea 14720; KEGG R01826; MetaNetX MNXR97218

3. 2-Dehydro-3-deoxy-D-arabino-heptonate 7-phosphate phosphate-lyase (cyclyzing) (rxn02212_c0), EC 4.2.3.4
   DAHP -> Phosphate + 5-Dehydroquinate  (cytosol)
   Rhea 21969, 21971; KEGG R03083; MetaNetX MNXR97447

4. 3-Dehydroquinate hydro-lyase (rxn02213_c0), EC 4.2.1.10
   5-Dehydroquinate -> H2O + 3-Dehydroshikimate  (cytosol)
   Genes: bin5.fa_assembly.RAST.CDS.2929_mRNA and bin5.fa_assembly.RAST.CDS.2929
   Rhea 21099; KEGG R03084; MetaNetX MNXR97449

5. ATP:shikimate 3-phosphotransferase (rxn01739_c0), EC 2.7.1.71
   ATP + Shikimate -> ADP + H+ + 3-phosphoshikimate  (cytosol)
   Rhea 13124; KEGG R02412; MetaNetX MNXR104379

6. Phosphoenolpyruvate:3-phosphoshikimate 5-O-(1-carboxyvinyl)-transferase (rxn02476_c0), EC 2.5.1.19
   Phosphoenolpyruvate + 3-phosphoshikimate <-> Phosphate + 5-O--1-Carboxyvinyl-3-phosphoshikimate  (cytosol)
   Genes: bin5.fa_assembly.RAST.CDS.2933_mRNA and bin5.fa_assembly.RAST.CDS.2933
   Rhea 21259; KEGG R03460; MetaNetX MNXR103226

7. 5-O-(1-Carboxyvinyl)-3-phosphoshikimate phosphate-lyase (chorismate-forming) (rxn01255_c0), EC 4.2.3.5
   5-O--1-Carboxyvinyl-3-phosphoshikimate -> Phosphate + Chorismate  (cytosol)
   Genes: bin5.fa_assembly.RAST.CDS.2932_mRNA and bin5.fa_assembly.RAST.CDS.2932
   Rhea 21021, 21023; KEGG R01714; MetaNetX MNXR96709

8. Chorismate pyruvatemutase (rxn01256_c0), EC 5.4.99.5
   Chorismate -> Prephenate  (cytosol)
   Genes: bin5.fa_assembly.RAST.CDS.2931 or bin5.fa_assembly.RAST.CDS.2931
   Rhea 13900; KEGG R01715; MetaNetX MNXR96708

9. Prephenate:NAD+ oxidoreductase(decarboxylating) (rxn01268_c0), EC 1.3.1.12
   NAD + Prephenate -> NADH + CO2 + p-hydroxyphenylpyruvate  (cytosol)
   Genes: bin5.fa_assembly.RAST.CDS.2933_mRNA and bin5.fa_assembly.RAST.CDS.2933
   Rhea 13872, 13870; KEGG R01728; MetaNetX MNXR103121

10. prephenate hydro-lyase (decarboxylating; phenylpyruvate-forming) (rxn01000_c0), EC 4.2.1.51, 4.2.1.91
   H+ + Prephenate -> H2O + CO2 + Phenylpyruvate  (cytosol)
   Genes: bin5.fa_assembly.RAST.CDS.2931 or bin5.fa_assembly.RAST.CDS.2931
   Rhea 21651; KEGG R01373; MetaNetX MNXR126086, MNXR138717